Phosphatidylcholine Biosynthesis PC(20:1(11Z)/16:1(9Z)) (SMP0014596, PW015467)

Organism: Homo sapiens
Category: Metabolite Pathway / Metabolic

Description:
Phosphatidylcholines (PC) are a class of phospholipids that incorporate a phosphocholine headgroup into a diacylglycerol backbone. They are the most abundant phospholipid in eukaryotic cell membranes and has both structural and signalling roles. In eukaryotes, there exist two phosphatidylcholine biosynthesis pathways: the Kennedy pathway and the methylation pathway. The Kennedy pathway begins with the direct phosphorylation of free choline into phosphocholine followed by conversion into CDP-choline and subsequently phosphatidylcholine. It is the major synthesis route in animals. The methylation pathway involves the 3 successive methylations of phosphatidylethanolamine to form phosphatidylcholine. The first reaction of the Kennedy pathway involves the cytosol-localized enzyme choline/ethanolamine kinase catalyzing the conversion of choline into phosphocholine. Second, choline-phosphate cytidylyltransferase, localized to the endoplasmic reticulum membrane, catalyzes the conversion of phosphocholine to CDP-choline. Last, choline/ethanolaminephosphotransferase catalyzes phosphatidylcholine biosynthesis from CDP-choline. It requires either magnesium or manganese ions as cofactors. A parallel Kennedy pathway forms phosphatidylethanolamine from ethanolamine - the only difference being a different enzyme, ethanolamine-phosphate cytidylyltransferase, catalyzing the second step. Phosphatidylethanolamine is also synthesized from phosphatidylserine in the mitochondrial membrane by phosphatidylserine decarboxylase. Phosphatidylethanolamine funnels into the methylation pathway in which phosphatidylethanolamine N-methyltransferase (PEMT) then catalyzes three sequential N-methylation steps to convert phosphatidylethanolamine to phosphatidylcholine. PEMT uses S-adenosyl-L-methionine as a methyl donor.

Proteins:
Phosphatidylethanolamine N-methyltransferase (PEMT, Q9UBM1); Phosphatidylserine decarboxylase proenzyme (PISD, Q9UG56); Ethanolamine-phosphate cytidylyltransferase (PCYT2, Q99447); Choline/ethanolaminephosphotransferase 1 (CEPT1, Q9Y6K0); Choline kinase alpha (CHKA, P35790); Choline-phosphate cytidylyltransferase A (PCYT1A, P49585)

Metabolites:
Adenosine diphosphate; Adenosine triphosphate; CDP-Choline; CDP-Ethanolamine; Carbon dioxide; Choline; Cytidine monophosphate; Cytidine triphosphate; DG(20:1(11Z)/16:1(9Z)/0:0); Ethanolamine; Hydrogen Ion; O-Phosphoethanolamine; PC(20:1(11Z)/16:1(9Z)); PE(20:1(11Z)/16:1(9Z)); PE-NMe(20:1(11Z)/16:1(9Z)); PE-NMe2(20:1(11Z)/16:1(9Z)); PS(20:1(11Z)/16:1(9Z)); Phosphorylcholine; Pyrophosphate; S-Adenosylhomocysteine; S-Adenosylmethionine

Reactions:
1. PS(20:1(11Z)/16:1(9Z)) => PE(20:1(11Z)/16:1(9Z)) + Carbon dioxide; catalyst: Phosphatidylserine decarboxylase proenzyme (PISD)
2. PE(20:1(11Z)/16:1(9Z)) + S-Adenosylmethionine => S-Adenosylhomocysteine + PE-NMe(20:1(11Z)/16:1(9Z)); catalyst: Phosphatidylethanolamine N-methyltransferase (PEMT)
3. PE-NMe(20:1(11Z)/16:1(9Z)) + S-Adenosylmethionine => S-Adenosylhomocysteine + PE-NMe2(20:1(11Z)/16:1(9Z)); catalyst: Phosphatidylethanolamine N-methyltransferase (PEMT); EC 2.1.1.71
4. PE-NMe2(20:1(11Z)/16:1(9Z)) + S-Adenosylmethionine => S-Adenosylhomocysteine + PC(20:1(11Z)/16:1(9Z)); catalyst: Phosphatidylethanolamine N-methyltransferase (PEMT); EC 2.1.1.71
5. Ethanolamine + Adenosine triphosphate => Adenosine diphosphate + Hydrogen Ion + O-Phosphoethanolamine; catalyst: Choline kinase alpha (CHKA); EC 2.7.1.82
6. Cytidine triphosphate + O-Phosphoethanolamine => CDP-Ethanolamine + Pyrophosphate; catalyst: Ethanolamine-phosphate cytidylyltransferase (PCYT2); EC 2.7.7.14
7. CDP-Ethanolamine + DG(20:1(11Z)/16:1(9Z)/0:0) => Cytidine monophosphate + PE(20:1(11Z)/16:1(9Z)); catalyst: Choline/ethanolaminephosphotransferase 1 (CEPT1)
8. Choline + Adenosine triphosphate => Adenosine diphosphate + Phosphorylcholine; catalyst: Choline kinase alpha (CHKA)
9. Cytidine triphosphate + Phosphorylcholine => CDP-Choline + Pyrophosphate; catalyst: Choline-phosphate cytidylyltransferase A (PCYT1A); EC 2.7.7.15
10. DG(20:1(11Z)/16:1(9Z)/0:0) + CDP-Choline => Cytidine monophosphate + PC(20:1(11Z)/16:1(9Z)) + Hydrogen Ion; catalyst: Choline/ethanolaminephosphotransferase 1 (CEPT1)

References:
PMID 19915674, PMID 22791820, PMID 10893425, PMID 24387990, PMID 24387991, PMID 7918629, PMID 9083101, PMID 14702039